Valine, leucine and isoleucine biosynthesis in Vreelandella stevensii S18214
Subsystem of 1177117.3 (emmamglass/ProbioticsAndWomensHealth), a genome-scale metabolic model of Vreelandella stevensii S18214. It holds 18 reactions and 18 genes.
The model file names no subsystems; reactions are grouped by the subsystem or pathway that their identifiers have in BiGG, VMH, KEGG or MetaCyc, so a group may be only a fragment of its pathway.
Identifiers like hcs:FF32_03020 are KEGG genes, often of other species, which seem to stand in for this genome's matching genes.

1. (R)-2,3-Dihydroxy-3-methylbutanoate:NADP+ oxidoreductase, EC 1.1.1.86
   NADP + 2,3-Dihydroxy-isovalerate <=> NADPH + H+ + 2-Oxo-3-hydroxyisovalerate  (cytosol)
   Genes: hcs:FF32_03020

2. (S)-2-Acetolactate methylmutase, EC 1.1.1.86, 5.4.99.3
   (2S)-2-hydroxy-2-methyl-3-oxobutanoate <=> 2-Oxo-3-hydroxyisovalerate  (cytosol)
   Genes: hcs:FF32_03020

3. (R)-2,3-Dihydroxy-3-methylpentanoate:NADP+ oxidoreductase, EC 1.1.1.86
   2,3-Dihydroxy-3-methylvalerate + NADP <=> NADPH + H+ + (R)-3-Hydroxy-3-methyl-2-oxopentanoate  (cytosol)
   Genes: hcs:FF32_03020

4. (S)-2-Aceto-2-hydroxybutanoate:NADP+ oxidoreductase (isomerizing), EC 1.1.1.86, 5.4.99.3
   2-Aceto-2-hydroxybutanoate <=> (R)-3-Hydroxy-3-methyl-2-oxopentanoate  (cytosol)
   Genes: hcs:FF32_03020

5. (R)-2-Methylmalate Hydro-Lyase, EC 4.2.1.35
   D-Citramalate <=> H2O + Citraconate  (cytosol)
   Genes: hhh:CLM76_08875 or hhh:CLM76_08880 or hhh:CLM76_14170 or hhh:CLM76_14175

6. 2-methylmaleate hydratase
   Citraconate + H2O <=> D-erythro-3-Methylmalate  (cytosol)
   Genes: hhh:CLM76_08875 or hhh:CLM76_08880 or hhh:CLM76_14170 or hhh:CLM76_14175

7. (2R,3S)-3-methylmalate:NAD+ oxidoreductase, EC 1.1.1.85
   NAD + D-erythro-3-Methylmalate => NADH + CO2 + 2-Oxobutyrate  (cytosol)
   Genes: hhh:CLM76_14180

8. Acetolactate Synthase, EC 2.2.1.6
   Pyruvate + H+ + 2-Oxobutyrate <=> CO2 + 2-Aceto-2-hydroxybutanoate  (cytosol)
   Genes: rub:GBA63_11955 or hhh:CLM76_03015 or hhh:CLM76_03020

9. Isopropylmalate Isomerase, EC 4.2.1.33
   3-Isopropylmalate <=> H2O + 2-Isopropylmaleate  (cytosol)
   Genes: hhh:CLM76_08875 or hhh:CLM76_08880 or hhh:CLM76_14170 or hhh:CLM76_14175

10. Isopropylmalate Isomerase, EC 4.2.1.33
   2-Isopropylmalate <=> 2-Isopropylmaleate + H2O  (cytosol)
   Genes: hhh:CLM76_08875 or hhh:CLM76_08880 or hhh:CLM76_14170 or hhh:CLM76_14175

11. Dihydroxy-Acid Dehydratase, EC 4.2.1.9
   2,3-Dihydroxy-3-methylvalerate => 3MOP + H2O  (cytosol)
   Genes: hhh:CLM76_18000 or hmd:CTT34_12970

12. L-Isoleucine:NAD+ oxidoreductase(deaminating), EC 1.4.1.9
   L-Isoleucine + H2O + NAD <=> 3MOP + NADH + NH3 + H+  (cytosol)
   Genes: fpal:HYN49_09730

13. (S)-2-acetolactate pyruvate-lyase (carboxylating), EC 2.2.1.6, 4.1.3.18
   2 Pyruvate + H+ => CO2 + (2S)-2-hydroxy-2-methyl-3-oxobutanoate  (cytosol)
   Genes: rub:GBA63_11955 or hhh:CLM76_03015 or hhh:CLM76_03020

14. (R)-2,3-Dihydroxy-3-methylbutanoate:NADP+ oxidoreductase (isomerizing), EC 1.1.1.86
   (2S)-2-hydroxy-2-methyl-3-oxobutanoate + NADPH + H+ <=> (2R)-2,3-dihydroxy-3-methylbutanoate + NADP  (cytosol)
   Genes: hcs:FF32_03020

15. (R)-2,3-Dihydroxy-3-methylbutanoate hydro-lyase, EC 4.2.1.9
   (2R)-2,3-dihydroxy-3-methylbutanoate => H2O + 3-Methyl-2-oxobutanoate  (cytosol)
   Genes: hhh:CLM76_18000 or hmd:CTT34_12970

16. 2-Isopropylmalate Synthase, EC 2.3.3.13, 4.1.3.12
   3-Methyl-2-oxobutanoate + H2O + Acetyl-CoA => 2-Isopropylmalate + CoA + H+  (cytosol)
   Genes: hhh:CLM76_01615 or sku:Sulku_2675 or hhh:CLM76_17355 or csci:HDCHBGLK_03218

17. Valine--Pyruvate Aminotransferase, EC 2.6.1.66
   Pyruvate + L-Valine <=> L-Alanine + 3-Methyl-2-oxobutanoate  (cytosol)
   Genes: hhh:CLM76_11930 or lhk:LHK_02491

18. (2R,3S)-3-isopropylmalate:NAD+ oxidoreductase, EC 1.1.1.85
   NAD + 3-Isopropylmalate <=> 2-isopropyl-3-oxosuccinate + NADH + H+  (cytosol)
   Genes: hhh:CLM76_14180

Genes: hcs:FF32_03020, hhh:CLM76_01615, sku:Sulku_2675, hhh:CLM76_17355, csci:HDCHBGLK_03218, hhh:CLM76_08875, hhh:CLM76_08880, hhh:CLM76_14170, hhh:CLM76_14175, hhh:CLM76_18000, hmd:CTT34_12970, fpal:HYN49_09730, rub:GBA63_11955, hhh:CLM76_03015, hhh:CLM76_03020, hhh:CLM76_11930, lhk:LHK_02491, hhh:CLM76_14180